One subsystem of ecModel (SysBioChalmers/EnzymeConstrained_humanModels), a genome-scale metabolic model of Homo sapiens: 308 reactions and 12 genes (part 2 of 2).

reaction | equation | compartment | EC | gene rule | PMID
(arm) | (7Z,10Z,13Z,16Z)-docosatetraenoyl-CoA + 10 CoA + 6 FAD + 10 H2O + 10 NAD+ -> pmet_HMR_3421 | mitochondria | - | ACAA1 or HSD17B10 or ACADVL or HADHA or ACADM or ECHS1 or HADHB or HADH or ACAA2 or ACAD9 | -
(No1) | 1.8769e-05 prot_P09110 [extracellular] + pmet_HMR_3421 [mitochondria] -> 11 acetyl-CoA [mitochondria] + 6 FADH2 [mitochondria] + 10 H+ [mitochondria] + 10 NADH [mitochondria] | several | - | ACAA1 | -
(No2) | 1.5288e-06 prot_Q99714 [extracellular] + pmet_HMR_3421 [mitochondria] -> 11 acetyl-CoA [mitochondria] + 6 FADH2 [mitochondria] + 10 H+ [mitochondria] + 10 NADH [mitochondria] | several | - | HSD17B10 | -
(No3) | 6.825e-06 prot_P49748 [extracellular] + pmet_HMR_3421 [mitochondria] -> 11 acetyl-CoA [mitochondria] + 6 FADH2 [mitochondria] + 10 H+ [mitochondria] + 10 NADH [mitochondria] | several | - | ACADVL | -
(No4) | 2.3837e-06 prot_P40939 [extracellular] + pmet_HMR_3421 [mitochondria] -> 11 acetyl-CoA [mitochondria] + 6 FADH2 [mitochondria] + 10 H+ [mitochondria] + 10 NADH [mitochondria] | several | - | HADHA | -
(No5) | 1.4468e-05 prot_P11310 [extracellular] + pmet_HMR_3421 [mitochondria] -> 11 acetyl-CoA [mitochondria] + 6 FADH2 [mitochondria] + 10 H+ [mitochondria] + 10 NADH [mitochondria] | several | - | ACADM | -
(No6) | 4.9017e-08 prot_P30084 [extracellular] + pmet_HMR_3421 [mitochondria] -> 11 acetyl-CoA [mitochondria] + 6 FADH2 [mitochondria] + 10 H+ [mitochondria] + 10 NADH [mitochondria] | several | - | ECHS1 | -
(No7) | 1.8769e-05 prot_P55084 [extracellular] + pmet_HMR_3421 [mitochondria] -> 11 acetyl-CoA [mitochondria] + 6 FADH2 [mitochondria] + 10 H+ [mitochondria] + 10 NADH [mitochondria] | several | - | HADHB | -
(No8) | 1.5288e-06 prot_Q16836 [extracellular] + pmet_HMR_3421 [mitochondria] -> 11 acetyl-CoA [mitochondria] + 6 FADH2 [mitochondria] + 10 H+ [mitochondria] + 10 NADH [mitochondria] | several | - | HADH | -
(No9) | 1.8769e-05 prot_P42765 [extracellular] + pmet_HMR_3421 [mitochondria] -> 11 acetyl-CoA [mitochondria] + 6 FADH2 [mitochondria] + 10 H+ [mitochondria] + 10 NADH [mitochondria] | several | - | ACAA2 | -
(No10) | 2.8637e-08 prot_Q9H845 [extracellular] + pmet_HMR_3421 [mitochondria] -> 11 acetyl-CoA [mitochondria] + 6 FADH2 [mitochondria] + 10 H+ [mitochondria] + 10 NADH [mitochondria] | several | - | ACAD9 | -
(arm) | (4Z,7Z,10Z,13Z,16Z)-docosapentaenoyl-CoA + 10 CoA + 5 FAD + 10 H2O + 10 NAD+ -> pmet_HMR_3422 | mitochondria | - | ACAA1 or HSD17B10 or ACADVL or HADHA or ACADM or ECHS1 or HADHB or HADH or ACAA2 or ACAD9 | -
(No1) | 1.8769e-05 prot_P09110 [extracellular] + pmet_HMR_3422 [mitochondria] -> 11 acetyl-CoA [mitochondria] + 5 FADH2 [mitochondria] + 10 H+ [mitochondria] + 10 NADH [mitochondria] | several | - | ACAA1 | -
(No2) | 1.5288e-06 prot_Q99714 [extracellular] + pmet_HMR_3422 [mitochondria] -> 11 acetyl-CoA [mitochondria] + 5 FADH2 [mitochondria] + 10 H+ [mitochondria] + 10 NADH [mitochondria] | several | - | HSD17B10 | -
(No3) | 6.825e-06 prot_P49748 [extracellular] + pmet_HMR_3422 [mitochondria] -> 11 acetyl-CoA [mitochondria] + 5 FADH2 [mitochondria] + 10 H+ [mitochondria] + 10 NADH [mitochondria] | several | - | ACADVL | -
(No4) | 2.3837e-06 prot_P40939 [extracellular] + pmet_HMR_3422 [mitochondria] -> 11 acetyl-CoA [mitochondria] + 5 FADH2 [mitochondria] + 10 H+ [mitochondria] + 10 NADH [mitochondria] | several | - | HADHA | -
(No5) | 1.4468e-05 prot_P11310 [extracellular] + pmet_HMR_3422 [mitochondria] -> 11 acetyl-CoA [mitochondria] + 5 FADH2 [mitochondria] + 10 H+ [mitochondria] + 10 NADH [mitochondria] | several | - | ACADM | -
(No6) | 4.9017e-08 prot_P30084 [extracellular] + pmet_HMR_3422 [mitochondria] -> 11 acetyl-CoA [mitochondria] + 5 FADH2 [mitochondria] + 10 H+ [mitochondria] + 10 NADH [mitochondria] | several | - | ECHS1 | -
(No7) | 1.8769e-05 prot_P55084 [extracellular] + pmet_HMR_3422 [mitochondria] -> 11 acetyl-CoA [mitochondria] + 5 FADH2 [mitochondria] + 10 H+ [mitochondria] + 10 NADH [mitochondria] | several | - | HADHB | -
(No8) | 1.5288e-06 prot_Q16836 [extracellular] + pmet_HMR_3422 [mitochondria] -> 11 acetyl-CoA [mitochondria] + 5 FADH2 [mitochondria] + 10 H+ [mitochondria] + 10 NADH [mitochondria] | several | - | HADH | -
(No9) | 1.8769e-05 prot_P42765 [extracellular] + pmet_HMR_3422 [mitochondria] -> 11 acetyl-CoA [mitochondria] + 5 FADH2 [mitochondria] + 10 H+ [mitochondria] + 10 NADH [mitochondria] | several | - | ACAA2 | -
(No10) | 2.8637e-08 prot_Q9H845 [extracellular] + pmet_HMR_3422 [mitochondria] -> 11 acetyl-CoA [mitochondria] + 5 FADH2 [mitochondria] + 10 H+ [mitochondria] + 10 NADH [mitochondria] | several | - | ACAD9 | -
(arm) | (11Z,14Z)-eicosadienoyl-CoA + 9 CoA + 7 FAD + 9 H2O + 9 NAD+ -> pmet_HMR_3423 | mitochondria | - | ACAA1 or HSD17B10 or ACADVL or HADHA or ACADM or ECHS1 or HADHB or HADH or ACAA2 or ACAD9 | -
(No1) | 1.8769e-05 prot_P09110 [extracellular] + pmet_HMR_3423 [mitochondria] -> 10 acetyl-CoA [mitochondria] + 7 FADH2 [mitochondria] + 9 H+ [mitochondria] + 9 NADH [mitochondria] | several | - | ACAA1 | -
(No2) | 1.3759e-06 prot_Q99714 [extracellular] + pmet_HMR_3423 [mitochondria] -> 10 acetyl-CoA [mitochondria] + 7 FADH2 [mitochondria] + 9 H+ [mitochondria] + 9 NADH [mitochondria] | several | - | HSD17B10 | -
(No3) | 6.825e-06 prot_P49748 [extracellular] + pmet_HMR_3423 [mitochondria] -> 10 acetyl-CoA [mitochondria] + 7 FADH2 [mitochondria] + 9 H+ [mitochondria] + 9 NADH [mitochondria] | several | - | ACADVL | -
(No4) | 2.3837e-06 prot_P40939 [extracellular] + pmet_HMR_3423 [mitochondria] -> 10 acetyl-CoA [mitochondria] + 7 FADH2 [mitochondria] + 9 H+ [mitochondria] + 9 NADH [mitochondria] | several | - | HADHA | -
(No5) | 1.4468e-05 prot_P11310 [extracellular] + pmet_HMR_3423 [mitochondria] -> 10 acetyl-CoA [mitochondria] + 7 FADH2 [mitochondria] + 9 H+ [mitochondria] + 9 NADH [mitochondria] | several | - | ACADM | -
(No6) | 4.9017e-08 prot_P30084 [extracellular] + pmet_HMR_3423 [mitochondria] -> 10 acetyl-CoA [mitochondria] + 7 FADH2 [mitochondria] + 9 H+ [mitochondria] + 9 NADH [mitochondria] | several | - | ECHS1 | -
(No7) | 1.8769e-05 prot_P55084 [extracellular] + pmet_HMR_3423 [mitochondria] -> 10 acetyl-CoA [mitochondria] + 7 FADH2 [mitochondria] + 9 H+ [mitochondria] + 9 NADH [mitochondria] | several | - | HADHB | -
(No8) | 1.3759e-06 prot_Q16836 [extracellular] + pmet_HMR_3423 [mitochondria] -> 10 acetyl-CoA [mitochondria] + 7 FADH2 [mitochondria] + 9 H+ [mitochondria] + 9 NADH [mitochondria] | several | - | HADH | -
(No9) | 1.8769e-05 prot_P42765 [extracellular] + pmet_HMR_3423 [mitochondria] -> 10 acetyl-CoA [mitochondria] + 7 FADH2 [mitochondria] + 9 H+ [mitochondria] + 9 NADH [mitochondria] | several | - | ACAA2 | -
(No10) | 2.8637e-08 prot_Q9H845 [extracellular] + pmet_HMR_3423 [mitochondria] -> 10 acetyl-CoA [mitochondria] + 7 FADH2 [mitochondria] + 9 H+ [mitochondria] + 9 NADH [mitochondria] | several | - | ACAD9 | -
(arm) | (13Z,16Z)-docosadienoyl-CoA + 10 CoA + 8 FAD + 10 H2O + 10 NAD+ -> pmet_HMR_3424 | mitochondria | - | ACAA1 or HSD17B10 or ACADVL or HADHA or ACADM or ECHS1 or HADHB or HADH or ACAA2 or ACAD9 | -
(No1) | 1.8769e-05 prot_P09110 [extracellular] + pmet_HMR_3424 [mitochondria] -> 11 acetyl-CoA [mitochondria] + 8 FADH2 [mitochondria] + 10 H+ [mitochondria] + 10 NADH [mitochondria] | several | - | ACAA1 | -
(No2) | 1.5288e-06 prot_Q99714 [extracellular] + pmet_HMR_3424 [mitochondria] -> 11 acetyl-CoA [mitochondria] + 8 FADH2 [mitochondria] + 10 H+ [mitochondria] + 10 NADH [mitochondria] | several | - | HSD17B10 | -
(No3) | 6.825e-06 prot_P49748 [extracellular] + pmet_HMR_3424 [mitochondria] -> 11 acetyl-CoA [mitochondria] + 8 FADH2 [mitochondria] + 10 H+ [mitochondria] + 10 NADH [mitochondria] | several | - | ACADVL | -
(No4) | 2.3837e-06 prot_P40939 [extracellular] + pmet_HMR_3424 [mitochondria] -> 11 acetyl-CoA [mitochondria] + 8 FADH2 [mitochondria] + 10 H+ [mitochondria] + 10 NADH [mitochondria] | several | - | HADHA | -
(No5) | 1.4468e-05 prot_P11310 [extracellular] + pmet_HMR_3424 [mitochondria] -> 11 acetyl-CoA [mitochondria] + 8 FADH2 [mitochondria] + 10 H+ [mitochondria] + 10 NADH [mitochondria] | several | - | ACADM | -
(No6) | 4.9017e-08 prot_P30084 [extracellular] + pmet_HMR_3424 [mitochondria] -> 11 acetyl-CoA [mitochondria] + 8 FADH2 [mitochondria] + 10 H+ [mitochondria] + 10 NADH [mitochondria] | several | - | ECHS1 | -
(No7) | 1.8769e-05 prot_P55084 [extracellular] + pmet_HMR_3424 [mitochondria] -> 11 acetyl-CoA [mitochondria] + 8 FADH2 [mitochondria] + 10 H+ [mitochondria] + 10 NADH [mitochondria] | several | - | HADHB | -
(No8) | 1.5288e-06 prot_Q16836 [extracellular] + pmet_HMR_3424 [mitochondria] -> 11 acetyl-CoA [mitochondria] + 8 FADH2 [mitochondria] + 10 H+ [mitochondria] + 10 NADH [mitochondria] | several | - | HADH | -
(No9) | 1.8769e-05 prot_P42765 [extracellular] + pmet_HMR_3424 [mitochondria] -> 11 acetyl-CoA [mitochondria] + 8 FADH2 [mitochondria] + 10 H+ [mitochondria] + 10 NADH [mitochondria] | several | - | ACAA2 | -
(No10) | 2.8637e-08 prot_Q9H845 [extracellular] + pmet_HMR_3424 [mitochondria] -> 11 acetyl-CoA [mitochondria] + 8 FADH2 [mitochondria] + 10 H+ [mitochondria] + 10 NADH [mitochondria] | several | - | ACAD9 | -
(arm) | 10,13,16-docosatrienoyl-CoA + 10 CoA + 7 FAD + 10 H2O + 10 NAD+ -> pmet_HMR_3425 | mitochondria | - | ACAA1 or HSD17B10 or ACADVL or HADHA or ACADM or ECHS1 or HADHB or HADH or ACAA2 or ACAD9 | -
(No1) | 1.8769e-05 prot_P09110 [extracellular] + pmet_HMR_3425 [mitochondria] -> 11 acetyl-CoA [mitochondria] + 7 FADH2 [mitochondria] + 10 H+ [mitochondria] + 10 NADH [mitochondria] | several | - | ACAA1 | -
(No2) | 1.5288e-06 prot_Q99714 [extracellular] + pmet_HMR_3425 [mitochondria] -> 11 acetyl-CoA [mitochondria] + 7 FADH2 [mitochondria] + 10 H+ [mitochondria] + 10 NADH [mitochondria] | several | - | HSD17B10 | -
(No3) | 6.825e-06 prot_P49748 [extracellular] + pmet_HMR_3425 [mitochondria] -> 11 acetyl-CoA [mitochondria] + 7 FADH2 [mitochondria] + 10 H+ [mitochondria] + 10 NADH [mitochondria] | several | - | ACADVL | -
(No4) | 2.3837e-06 prot_P40939 [extracellular] + pmet_HMR_3425 [mitochondria] -> 11 acetyl-CoA [mitochondria] + 7 FADH2 [mitochondria] + 10 H+ [mitochondria] + 10 NADH [mitochondria] | several | - | HADHA | -
(No5) | 1.4468e-05 prot_P11310 [extracellular] + pmet_HMR_3425 [mitochondria] -> 11 acetyl-CoA [mitochondria] + 7 FADH2 [mitochondria] + 10 H+ [mitochondria] + 10 NADH [mitochondria] | several | - | ACADM | -
(No6) | 4.9017e-08 prot_P30084 [extracellular] + pmet_HMR_3425 [mitochondria] -> 11 acetyl-CoA [mitochondria] + 7 FADH2 [mitochondria] + 10 H+ [mitochondria] + 10 NADH [mitochondria] | several | - | ECHS1 | -
(No7) | 1.8769e-05 prot_P55084 [extracellular] + pmet_HMR_3425 [mitochondria] -> 11 acetyl-CoA [mitochondria] + 7 FADH2 [mitochondria] + 10 H+ [mitochondria] + 10 NADH [mitochondria] | several | - | HADHB | -
(No8) | 1.5288e-06 prot_Q16836 [extracellular] + pmet_HMR_3425 [mitochondria] -> 11 acetyl-CoA [mitochondria] + 7 FADH2 [mitochondria] + 10 H+ [mitochondria] + 10 NADH [mitochondria] | several | - | HADH | -
(No9) | 1.8769e-05 prot_P42765 [extracellular] + pmet_HMR_3425 [mitochondria] -> 11 acetyl-CoA [mitochondria] + 7 FADH2 [mitochondria] + 10 H+ [mitochondria] + 10 NADH [mitochondria] | several | - | ACAA2 | -
(No10) | 2.8637e-08 prot_Q9H845 [extracellular] + pmet_HMR_3425 [mitochondria] -> 11 acetyl-CoA [mitochondria] + 7 FADH2 [mitochondria] + 10 H+ [mitochondria] + 10 NADH [mitochondria] | several | - | ACAD9 | -
(arm) | 8 CoA + 5 FAD + 8 H2O + linolenoyl-CoA + 8 NAD+ -> pmet_HMR_3426 | mitochondria | - | ACAA1 or HSD17B10 or ACADVL or HADHA or ACADM or ECHS1 or HADHB or HADH or ACAA2 or ACAD9 | -
(No1) | 1.8769e-05 prot_P09110 [extracellular] + pmet_HMR_3426 [mitochondria] -> 9 acetyl-CoA [mitochondria] + 5 FADH2 [mitochondria] + 8 H+ [mitochondria] + 8 NADH [mitochondria] | several | - | ACAA1 | -
(No2) | 1.223e-06 prot_Q99714 [extracellular] + pmet_HMR_3426 [mitochondria] -> 9 acetyl-CoA [mitochondria] + 5 FADH2 [mitochondria] + 8 H+ [mitochondria] + 8 NADH [mitochondria] | several | - | HSD17B10 | -
(No3) | 6.825e-06 prot_P49748 [extracellular] + pmet_HMR_3426 [mitochondria] -> 9 acetyl-CoA [mitochondria] + 5 FADH2 [mitochondria] + 8 H+ [mitochondria] + 8 NADH [mitochondria] | several | - | ACADVL | -
(No4) | 2.3837e-06 prot_P40939 [extracellular] + pmet_HMR_3426 [mitochondria] -> 9 acetyl-CoA [mitochondria] + 5 FADH2 [mitochondria] + 8 H+ [mitochondria] + 8 NADH [mitochondria] | several | - | HADHA | -
(No5) | 1.4468e-05 prot_P11310 [extracellular] + pmet_HMR_3426 [mitochondria] -> 9 acetyl-CoA [mitochondria] + 5 FADH2 [mitochondria] + 8 H+ [mitochondria] + 8 NADH [mitochondria] | several | - | ACADM | -
(No6) | 4.9017e-08 prot_P30084 [extracellular] + pmet_HMR_3426 [mitochondria] -> 9 acetyl-CoA [mitochondria] + 5 FADH2 [mitochondria] + 8 H+ [mitochondria] + 8 NADH [mitochondria] | several | - | ECHS1 | -
(No7) | 1.8769e-05 prot_P55084 [extracellular] + pmet_HMR_3426 [mitochondria] -> 9 acetyl-CoA [mitochondria] + 5 FADH2 [mitochondria] + 8 H+ [mitochondria] + 8 NADH [mitochondria] | several | - | HADHB | -
(No8) | 1.223e-06 prot_Q16836 [extracellular] + pmet_HMR_3426 [mitochondria] -> 9 acetyl-CoA [mitochondria] + 5 FADH2 [mitochondria] + 8 H+ [mitochondria] + 8 NADH [mitochondria] | several | - | HADH | -
(No9) | 1.8769e-05 prot_P42765 [extracellular] + pmet_HMR_3426 [mitochondria] -> 9 acetyl-CoA [mitochondria] + 5 FADH2 [mitochondria] + 8 H+ [mitochondria] + 8 NADH [mitochondria] | several | - | ACAA2 | -
(No10) | 2.8637e-08 prot_Q9H845 [extracellular] + pmet_HMR_3426 [mitochondria] -> 9 acetyl-CoA [mitochondria] + 5 FADH2 [mitochondria] + 8 H+ [mitochondria] + 8 NADH [mitochondria] | several | - | ACAD9 | -
(arm) | (6Z,9Z,12Z,15Z)-octadecatetraenoyl-CoA + 8 CoA + 4 FAD + 8 H2O + 8 NAD+ -> pmet_HMR_9719 | mitochondria | - | ACAA1 or HSD17B10 or ACADVL or HADHA or ACADM or ECHS1 or HADHB or HADH or ACAA2 or ACAD9 | -
(No1) | 1.8769e-05 prot_P09110 [extracellular] + pmet_HMR_9719 [mitochondria] -> 9 acetyl-CoA [mitochondria] + 4 FADH2 [mitochondria] + 8 H+ [mitochondria] + 8 NADH [mitochondria] | several | - | ACAA1 | -
(No2) | 1.223e-06 prot_Q99714 [extracellular] + pmet_HMR_9719 [mitochondria] -> 9 acetyl-CoA [mitochondria] + 4 FADH2 [mitochondria] + 8 H+ [mitochondria] + 8 NADH [mitochondria] | several | - | HSD17B10 | -
(No3) | 6.825e-06 prot_P49748 [extracellular] + pmet_HMR_9719 [mitochondria] -> 9 acetyl-CoA [mitochondria] + 4 FADH2 [mitochondria] + 8 H+ [mitochondria] + 8 NADH [mitochondria] | several | - | ACADVL | -
(No4) | 2.3837e-06 prot_P40939 [extracellular] + pmet_HMR_9719 [mitochondria] -> 9 acetyl-CoA [mitochondria] + 4 FADH2 [mitochondria] + 8 H+ [mitochondria] + 8 NADH [mitochondria] | several | - | HADHA | -
(No5) | 1.4468e-05 prot_P11310 [extracellular] + pmet_HMR_9719 [mitochondria] -> 9 acetyl-CoA [mitochondria] + 4 FADH2 [mitochondria] + 8 H+ [mitochondria] + 8 NADH [mitochondria] | several | - | ACADM | -
(No6) | 4.9017e-08 prot_P30084 [extracellular] + pmet_HMR_9719 [mitochondria] -> 9 acetyl-CoA [mitochondria] + 4 FADH2 [mitochondria] + 8 H+ [mitochondria] + 8 NADH [mitochondria] | several | - | ECHS1 | -
(No7) | 1.8769e-05 prot_P55084 [extracellular] + pmet_HMR_9719 [mitochondria] -> 9 acetyl-CoA [mitochondria] + 4 FADH2 [mitochondria] + 8 H+ [mitochondria] + 8 NADH [mitochondria] | several | - | HADHB | -
(No8) | 1.223e-06 prot_Q16836 [extracellular] + pmet_HMR_9719 [mitochondria] -> 9 acetyl-CoA [mitochondria] + 4 FADH2 [mitochondria] + 8 H+ [mitochondria] + 8 NADH [mitochondria] | several | - | HADH | -
(No9) | 1.8769e-05 prot_P42765 [extracellular] + pmet_HMR_9719 [mitochondria] -> 9 acetyl-CoA [mitochondria] + 4 FADH2 [mitochondria] + 8 H+ [mitochondria] + 8 NADH [mitochondria] | several | - | ACAA2 | -
(No10) | 2.8637e-08 prot_Q9H845 [extracellular] + pmet_HMR_9719 [mitochondria] -> 9 acetyl-CoA [mitochondria] + 4 FADH2 [mitochondria] + 8 H+ [mitochondria] + 8 NADH [mitochondria] | several | - | ACAD9 | -
(arm) | (8Z,11Z,14Z,17Z)-eicosatetraenoyl-CoA + 9 CoA + 5 FAD + 9 H2O + 9 NAD+ -> pmet_HMR_3427 | mitochondria | - | ACAA1 or HSD17B10 or ACADVL or HADHA or ACADM or ECHS1 or HADHB or HADH or ACAA2 or ACAD9 | -
(No1) | 1.8769e-05 prot_P09110 [extracellular] + pmet_HMR_3427 [mitochondria] -> 10 acetyl-CoA [mitochondria] + 5 FADH2 [mitochondria] + 9 H+ [mitochondria] + 9 NADH [mitochondria] | several | - | ACAA1 | -
(No2) | 1.3759e-06 prot_Q99714 [extracellular] + pmet_HMR_3427 [mitochondria] -> 10 acetyl-CoA [mitochondria] + 5 FADH2 [mitochondria] + 9 H+ [mitochondria] + 9 NADH [mitochondria] | several | - | HSD17B10 | -
(No3) | 6.825e-06 prot_P49748 [extracellular] + pmet_HMR_3427 [mitochondria] -> 10 acetyl-CoA [mitochondria] + 5 FADH2 [mitochondria] + 9 H+ [mitochondria] + 9 NADH [mitochondria] | several | - | ACADVL | -
(No4) | 2.3837e-06 prot_P40939 [extracellular] + pmet_HMR_3427 [mitochondria] -> 10 acetyl-CoA [mitochondria] + 5 FADH2 [mitochondria] + 9 H+ [mitochondria] + 9 NADH [mitochondria] | several | - | HADHA | -
(No5) | 1.4468e-05 prot_P11310 [extracellular] + pmet_HMR_3427 [mitochondria] -> 10 acetyl-CoA [mitochondria] + 5 FADH2 [mitochondria] + 9 H+ [mitochondria] + 9 NADH [mitochondria] | several | - | ACADM | -
(No6) | 4.9017e-08 prot_P30084 [extracellular] + pmet_HMR_3427 [mitochondria] -> 10 acetyl-CoA [mitochondria] + 5 FADH2 [mitochondria] + 9 H+ [mitochondria] + 9 NADH [mitochondria] | several | - | ECHS1 | -
(No7) | 1.8769e-05 prot_P55084 [extracellular] + pmet_HMR_3427 [mitochondria] -> 10 acetyl-CoA [mitochondria] + 5 FADH2 [mitochondria] + 9 H+ [mitochondria] + 9 NADH [mitochondria] | several | - | HADHB | -
(No8) | 1.3759e-06 prot_Q16836 [extracellular] + pmet_HMR_3427 [mitochondria] -> 10 acetyl-CoA [mitochondria] + 5 FADH2 [mitochondria] + 9 H+ [mitochondria] + 9 NADH [mitochondria] | several | - | HADH | -
(No9) | 1.8769e-05 prot_P42765 [extracellular] + pmet_HMR_3427 [mitochondria] -> 10 acetyl-CoA [mitochondria] + 5 FADH2 [mitochondria] + 9 H+ [mitochondria] + 9 NADH [mitochondria] | several | - | ACAA2 | -
(No10) | 2.8637e-08 prot_Q9H845 [extracellular] + pmet_HMR_3427 [mitochondria] -> 10 acetyl-CoA [mitochondria] + 5 FADH2 [mitochondria] + 9 H+ [mitochondria] + 9 NADH [mitochondria] | several | - | ACAD9 | -
(arm) | (5Z,8Z,11Z,14Z,17Z)-eicosapentaenoyl-CoA + 9 CoA + 4 FAD + 9 H2O + 9 NAD+ -> pmet_HMR_3428 | mitochondria | - | ACAA1 or HSD17B10 or ACADVL or HADHA or ACADM or ECHS1 or HADHB or HADH or ACAA2 or ACAD9 | -
(No1) | 1.8769e-05 prot_P09110 [extracellular] + pmet_HMR_3428 [mitochondria] -> 10 acetyl-CoA [mitochondria] + 4 FADH2 [mitochondria] + 9 H+ [mitochondria] + 9 NADH [mitochondria] | several | - | ACAA1 | -
(No2) | 1.3759e-06 prot_Q99714 [extracellular] + pmet_HMR_3428 [mitochondria] -> 10 acetyl-CoA [mitochondria] + 4 FADH2 [mitochondria] + 9 H+ [mitochondria] + 9 NADH [mitochondria] | several | - | HSD17B10 | -
(No3) | 6.825e-06 prot_P49748 [extracellular] + pmet_HMR_3428 [mitochondria] -> 10 acetyl-CoA [mitochondria] + 4 FADH2 [mitochondria] + 9 H+ [mitochondria] + 9 NADH [mitochondria] | several | - | ACADVL | -
(No4) | 2.3837e-06 prot_P40939 [extracellular] + pmet_HMR_3428 [mitochondria] -> 10 acetyl-CoA [mitochondria] + 4 FADH2 [mitochondria] + 9 H+ [mitochondria] + 9 NADH [mitochondria] | several | - | HADHA | -
(No5) | 1.4468e-05 prot_P11310 [extracellular] + pmet_HMR_3428 [mitochondria] -> 10 acetyl-CoA [mitochondria] + 4 FADH2 [mitochondria] + 9 H+ [mitochondria] + 9 NADH [mitochondria] | several | - | ACADM | -
(No6) | 4.9017e-08 prot_P30084 [extracellular] + pmet_HMR_3428 [mitochondria] -> 10 acetyl-CoA [mitochondria] + 4 FADH2 [mitochondria] + 9 H+ [mitochondria] + 9 NADH [mitochondria] | several | - | ECHS1 | -
(No7) | 1.8769e-05 prot_P55084 [extracellular] + pmet_HMR_3428 [mitochondria] -> 10 acetyl-CoA [mitochondria] + 4 FADH2 [mitochondria] + 9 H+ [mitochondria] + 9 NADH [mitochondria] | several | - | HADHB | -
(No8) | 1.3759e-06 prot_Q16836 [extracellular] + pmet_HMR_3428 [mitochondria] -> 10 acetyl-CoA [mitochondria] + 4 FADH2 [mitochondria] + 9 H+ [mitochondria] + 9 NADH [mitochondria] | several | - | HADH | -
(No9) | 1.8769e-05 prot_P42765 [extracellular] + pmet_HMR_3428 [mitochondria] -> 10 acetyl-CoA [mitochondria] + 4 FADH2 [mitochondria] + 9 H+ [mitochondria] + 9 NADH [mitochondria] | several | - | ACAA2 | -
(No10) | 2.8637e-08 prot_Q9H845 [extracellular] + pmet_HMR_3428 [mitochondria] -> 10 acetyl-CoA [mitochondria] + 4 FADH2 [mitochondria] + 9 H+ [mitochondria] + 9 NADH [mitochondria] | several | - | ACAD9 | -
(arm) | (7Z,10Z,13Z,16Z,19Z)-docosapentaenoyl-CoA + 10 CoA + 5 FAD + 10 H2O + 10 NAD+ -> pmet_HMR_3429 | mitochondria | - | ACAA1 or HSD17B10 or ACADVL or HADHA or ACADM or ECHS1 or HADHB or HADH or ACAA2 or ACAD9 | -
(No1) | 1.8769e-05 prot_P09110 [extracellular] + pmet_HMR_3429 [mitochondria] -> 11 acetyl-CoA [mitochondria] + 5 FADH2 [mitochondria] + 10 H+ [mitochondria] + 10 NADH [mitochondria] | several | - | ACAA1 | -
(No2) | 1.5288e-06 prot_Q99714 [extracellular] + pmet_HMR_3429 [mitochondria] -> 11 acetyl-CoA [mitochondria] + 5 FADH2 [mitochondria] + 10 H+ [mitochondria] + 10 NADH [mitochondria] | several | - | HSD17B10 | -
(No3) | 6.825e-06 prot_P49748 [extracellular] + pmet_HMR_3429 [mitochondria] -> 11 acetyl-CoA [mitochondria] + 5 FADH2 [mitochondria] + 10 H+ [mitochondria] + 10 NADH [mitochondria] | several | - | ACADVL | -
(No4) | 2.3837e-06 prot_P40939 [extracellular] + pmet_HMR_3429 [mitochondria] -> 11 acetyl-CoA [mitochondria] + 5 FADH2 [mitochondria] + 10 H+ [mitochondria] + 10 NADH [mitochondria] | several | - | HADHA | -
(No5) | 1.4468e-05 prot_P11310 [extracellular] + pmet_HMR_3429 [mitochondria] -> 11 acetyl-CoA [mitochondria] + 5 FADH2 [mitochondria] + 10 H+ [mitochondria] + 10 NADH [mitochondria] | several | - | ACADM | -
(No6) | 4.9017e-08 prot_P30084 [extracellular] + pmet_HMR_3429 [mitochondria] -> 11 acetyl-CoA [mitochondria] + 5 FADH2 [mitochondria] + 10 H+ [mitochondria] + 10 NADH [mitochondria] | several | - | ECHS1 | -
(No7) | 1.8769e-05 prot_P55084 [extracellular] + pmet_HMR_3429 [mitochondria] -> 11 acetyl-CoA [mitochondria] + 5 FADH2 [mitochondria] + 10 H+ [mitochondria] + 10 NADH [mitochondria] | several | - | HADHB | -
(No8) | 1.5288e-06 prot_Q16836 [extracellular] + pmet_HMR_3429 [mitochondria] -> 11 acetyl-CoA [mitochondria] + 5 FADH2 [mitochondria] + 10 H+ [mitochondria] + 10 NADH [mitochondria] | several | - | HADH | -
(No9) | 1.8769e-05 prot_P42765 [extracellular] + pmet_HMR_3429 [mitochondria] -> 11 acetyl-CoA [mitochondria] + 5 FADH2 [mitochondria] + 10 H+ [mitochondria] + 10 NADH [mitochondria] | several | - | ACAA2 | -
(No10) | 2.8637e-08 prot_Q9H845 [extracellular] + pmet_HMR_3429 [mitochondria] -> 11 acetyl-CoA [mitochondria] + 5 FADH2 [mitochondria] + 10 H+ [mitochondria] + 10 NADH [mitochondria] | several | - | ACAD9 | -
(arm) | (4Z,7Z,10Z,13Z,16Z,19Z)-docosahexaenoyl-CoA + 10 CoA + 4 FAD + 10 H2O + 10 NAD+ -> pmet_HMR_3430 | mitochondria | - | ACAA1 or HSD17B10 or ACADVL or HADHA or ACADM or ECHS1 or HADHB or HADH or ACAA2 or ACAD9 | -
(No1) | 1.8769e-05 prot_P09110 [extracellular] + pmet_HMR_3430 [mitochondria] -> 11 acetyl-CoA [mitochondria] + 4 FADH2 [mitochondria] + 10 H+ [mitochondria] + 10 NADH [mitochondria] | several | - | ACAA1 | -
(No2) | 1.5288e-06 prot_Q99714 [extracellular] + pmet_HMR_3430 [mitochondria] -> 11 acetyl-CoA [mitochondria] + 4 FADH2 [mitochondria] + 10 H+ [mitochondria] + 10 NADH [mitochondria] | several | - | HSD17B10 | -
(No3) | 6.825e-06 prot_P49748 [extracellular] + pmet_HMR_3430 [mitochondria] -> 11 acetyl-CoA [mitochondria] + 4 FADH2 [mitochondria] + 10 H+ [mitochondria] + 10 NADH [mitochondria] | several | - | ACADVL | -
(No4) | 2.3837e-06 prot_P40939 [extracellular] + pmet_HMR_3430 [mitochondria] -> 11 acetyl-CoA [mitochondria] + 4 FADH2 [mitochondria] + 10 H+ [mitochondria] + 10 NADH [mitochondria] | several | - | HADHA | -
(No5) | 1.4468e-05 prot_P11310 [extracellular] + pmet_HMR_3430 [mitochondria] -> 11 acetyl-CoA [mitochondria] + 4 FADH2 [mitochondria] + 10 H+ [mitochondria] + 10 NADH [mitochondria] | several | - | ACADM | -
(No6) | 4.9017e-08 prot_P30084 [extracellular] + pmet_HMR_3430 [mitochondria] -> 11 acetyl-CoA [mitochondria] + 4 FADH2 [mitochondria] + 10 H+ [mitochondria] + 10 NADH [mitochondria] | several | - | ECHS1 | -
(No7) | 1.8769e-05 prot_P55084 [extracellular] + pmet_HMR_3430 [mitochondria] -> 11 acetyl-CoA [mitochondria] + 4 FADH2 [mitochondria] + 10 H+ [mitochondria] + 10 NADH [mitochondria] | several | - | HADHB | -
(No8) | 1.5288e-06 prot_Q16836 [extracellular] + pmet_HMR_3430 [mitochondria] -> 11 acetyl-CoA [mitochondria] + 4 FADH2 [mitochondria] + 10 H+ [mitochondria] + 10 NADH [mitochondria] | several | - | HADH | -
(No9) | 1.8769e-05 prot_P42765 [extracellular] + pmet_HMR_3430 [mitochondria] -> 11 acetyl-CoA [mitochondria] + 4 FADH2 [mitochondria] + 10 H+ [mitochondria] + 10 NADH [mitochondria] | several | - | ACAA2 | -
(No10) | 2.8637e-08 prot_Q9H845 [extracellular] + pmet_HMR_3430 [mitochondria] -> 11 acetyl-CoA [mitochondria] + 4 FADH2 [mitochondria] + 10 H+ [mitochondria] + 10 NADH [mitochondria] | several | - | ACAD9 | -
(arm) | (11Z,14Z,17Z)-eicosatrienoyl-CoA + 9 CoA + 6 FAD + 9 H2O + 9 NAD+ -> pmet_HMR_3431 | mitochondria | - | ACAA1 or HSD17B10 or ACADVL or HADHA or ACADM or ECHS1 or HADHB or HADH or ACAA2 or ACAD9 | -
(No1) | 1.8769e-05 prot_P09110 [extracellular] + pmet_HMR_3431 [mitochondria] -> 10 acetyl-CoA [mitochondria] + 6 FADH2 [mitochondria] + 9 H+ [mitochondria] + 9 NADH [mitochondria] | several | - | ACAA1 | -
(No2) | 1.3759e-06 prot_Q99714 [extracellular] + pmet_HMR_3431 [mitochondria] -> 10 acetyl-CoA [mitochondria] + 6 FADH2 [mitochondria] + 9 H+ [mitochondria] + 9 NADH [mitochondria] | several | - | HSD17B10 | -
(No3) | 6.825e-06 prot_P49748 [extracellular] + pmet_HMR_3431 [mitochondria] -> 10 acetyl-CoA [mitochondria] + 6 FADH2 [mitochondria] + 9 H+ [mitochondria] + 9 NADH [mitochondria] | several | - | ACADVL | -
(No4) | 2.3837e-06 prot_P40939 [extracellular] + pmet_HMR_3431 [mitochondria] -> 10 acetyl-CoA [mitochondria] + 6 FADH2 [mitochondria] + 9 H+ [mitochondria] + 9 NADH [mitochondria] | several | - | HADHA | -
(No5) | 1.4468e-05 prot_P11310 [extracellular] + pmet_HMR_3431 [mitochondria] -> 10 acetyl-CoA [mitochondria] + 6 FADH2 [mitochondria] + 9 H+ [mitochondria] + 9 NADH [mitochondria] | several | - | ACADM | -
(No6) | 4.9017e-08 prot_P30084 [extracellular] + pmet_HMR_3431 [mitochondria] -> 10 acetyl-CoA [mitochondria] + 6 FADH2 [mitochondria] + 9 H+ [mitochondria] + 9 NADH [mitochondria] | several | - | ECHS1 | -
(No7) | 1.8769e-05 prot_P55084 [extracellular] + pmet_HMR_3431 [mitochondria] -> 10 acetyl-CoA [mitochondria] + 6 FADH2 [mitochondria] + 9 H+ [mitochondria] + 9 NADH [mitochondria] | several | - | HADHB | -
(No8) | 1.3759e-06 prot_Q16836 [extracellular] + pmet_HMR_3431 [mitochondria] -> 10 acetyl-CoA [mitochondria] + 6 FADH2 [mitochondria] + 9 H+ [mitochondria] + 9 NADH [mitochondria] | several | - | HADH | -
(No9) | 1.8769e-05 prot_P42765 [extracellular] + pmet_HMR_3431 [mitochondria] -> 10 acetyl-CoA [mitochondria] + 6 FADH2 [mitochondria] + 9 H+ [mitochondria] + 9 NADH [mitochondria] | several | - | ACAA2 | -
(No10) | 2.8637e-08 prot_Q9H845 [extracellular] + pmet_HMR_3431 [mitochondria] -> 10 acetyl-CoA [mitochondria] + 6 FADH2 [mitochondria] + 9 H+ [mitochondria] + 9 NADH [mitochondria] | several | - | ACAD9 | -
(arm) | 13,16,19-docosatrienoyl-CoA + 10 CoA + 7 FAD + 10 H2O + 10 NAD+ -> pmet_HMR_3432 | mitochondria | - | ACAA1 or HSD17B10 or ACADVL or HADHA or ACADM or ECHS1 or HADHB or HADH or ACAA2 or ACAD9 | -
(No1) | 1.8769e-05 prot_P09110 [extracellular] + pmet_HMR_3432 [mitochondria] -> 11 acetyl-CoA [mitochondria] + 7 FADH2 [mitochondria] + 10 H+ [mitochondria] + 10 NADH [mitochondria] | several | - | ACAA1 | -
(No2) | 1.5288e-06 prot_Q99714 [extracellular] + pmet_HMR_3432 [mitochondria] -> 11 acetyl-CoA [mitochondria] + 7 FADH2 [mitochondria] + 10 H+ [mitochondria] + 10 NADH [mitochondria] | several | - | HSD17B10 | -
(No3) | 6.825e-06 prot_P49748 [extracellular] + pmet_HMR_3432 [mitochondria] -> 11 acetyl-CoA [mitochondria] + 7 FADH2 [mitochondria] + 10 H+ [mitochondria] + 10 NADH [mitochondria] | several | - | ACADVL | -
(No4) | 2.3837e-06 prot_P40939 [extracellular] + pmet_HMR_3432 [mitochondria] -> 11 acetyl-CoA [mitochondria] + 7 FADH2 [mitochondria] + 10 H+ [mitochondria] + 10 NADH [mitochondria] | several | - | HADHA | -
(No5) | 1.4468e-05 prot_P11310 [extracellular] + pmet_HMR_3432 [mitochondria] -> 11 acetyl-CoA [mitochondria] + 7 FADH2 [mitochondria] + 10 H+ [mitochondria] + 10 NADH [mitochondria] | several | - | ACADM | -
(No6) | 4.9017e-08 prot_P30084 [extracellular] + pmet_HMR_3432 [mitochondria] -> 11 acetyl-CoA [mitochondria] + 7 FADH2 [mitochondria] + 10 H+ [mitochondria] + 10 NADH [mitochondria] | several | - | ECHS1 | -
(No7) | 1.8769e-05 prot_P55084 [extracellular] + pmet_HMR_3432 [mitochondria] -> 11 acetyl-CoA [mitochondria] + 7 FADH2 [mitochondria] + 10 H+ [mitochondria] + 10 NADH [mitochondria] | several | - | HADHB | -
(No8) | 1.5288e-06 prot_Q16836 [extracellular] + pmet_HMR_3432 [mitochondria] -> 11 acetyl-CoA [mitochondria] + 7 FADH2 [mitochondria] + 10 H+ [mitochondria] + 10 NADH [mitochondria] | several | - | HADH | -
(No9) | 1.8769e-05 prot_P42765 [extracellular] + pmet_HMR_3432 [mitochondria] -> 11 acetyl-CoA [mitochondria] + 7 FADH2 [mitochondria] + 10 H+ [mitochondria] + 10 NADH [mitochondria] | several | - | ACAA2 | -
(No10) | 2.8637e-08 prot_Q9H845 [extracellular] + pmet_HMR_3432 [mitochondria] -> 11 acetyl-CoA [mitochondria] + 7 FADH2 [mitochondria] + 10 H+ [mitochondria] + 10 NADH [mitochondria] | several | - | ACAD9 | -
(arm) | 10,13,16,19-docosatetraenoyl-CoA + 10 CoA + 6 FAD + 10 H2O + 10 NAD+ -> pmet_HMR_3433 | mitochondria | - | ACAA1 or HSD17B10 or ACADVL or HADHA or ACADM or ECHS1 or HADHB or HADH or ACAA2 or ACAD9 | -
(No1) | 1.8769e-05 prot_P09110 [extracellular] + pmet_HMR_3433 [mitochondria] -> 11 acetyl-CoA [mitochondria] + 6 FADH2 [mitochondria] + 10 H+ [mitochondria] + 10 NADH [mitochondria] | several | - | ACAA1 | -
(No2) | 1.5288e-06 prot_Q99714 [extracellular] + pmet_HMR_3433 [mitochondria] -> 11 acetyl-CoA [mitochondria] + 6 FADH2 [mitochondria] + 10 H+ [mitochondria] + 10 NADH [mitochondria] | several | - | HSD17B10 | -
(No3) | 6.825e-06 prot_P49748 [extracellular] + pmet_HMR_3433 [mitochondria] -> 11 acetyl-CoA [mitochondria] + 6 FADH2 [mitochondria] + 10 H+ [mitochondria] + 10 NADH [mitochondria] | several | - | ACADVL | -
(No4) | 2.3837e-06 prot_P40939 [extracellular] + pmet_HMR_3433 [mitochondria] -> 11 acetyl-CoA [mitochondria] + 6 FADH2 [mitochondria] + 10 H+ [mitochondria] + 10 NADH [mitochondria] | several | - | HADHA | -
(No5) | 1.4468e-05 prot_P11310 [extracellular] + pmet_HMR_3433 [mitochondria] -> 11 acetyl-CoA [mitochondria] + 6 FADH2 [mitochondria] + 10 H+ [mitochondria] + 10 NADH [mitochondria] | several | - | ACADM | -
(No6) | 4.9017e-08 prot_P30084 [extracellular] + pmet_HMR_3433 [mitochondria] -> 11 acetyl-CoA [mitochondria] + 6 FADH2 [mitochondria] + 10 H+ [mitochondria] + 10 NADH [mitochondria] | several | - | ECHS1 | -
(No7) | 1.8769e-05 prot_P55084 [extracellular] + pmet_HMR_3433 [mitochondria] -> 11 acetyl-CoA [mitochondria] + 6 FADH2 [mitochondria] + 10 H+ [mitochondria] + 10 NADH [mitochondria] | several | - | HADHB | -
(No8) | 1.5288e-06 prot_Q16836 [extracellular] + pmet_HMR_3433 [mitochondria] -> 11 acetyl-CoA [mitochondria] + 6 FADH2 [mitochondria] + 10 H+ [mitochondria] + 10 NADH [mitochondria] | several | - | HADH | -
(No9) | 1.8769e-05 prot_P42765 [extracellular] + pmet_HMR_3433 [mitochondria] -> 11 acetyl-CoA [mitochondria] + 6 FADH2 [mitochondria] + 10 H+ [mitochondria] + 10 NADH [mitochondria] | several | - | ACAA2 | -
(No10) | 2.8637e-08 prot_Q9H845 [extracellular] + pmet_HMR_3433 [mitochondria] -> 11 acetyl-CoA [mitochondria] + 6 FADH2 [mitochondria] + 10 H+ [mitochondria] + 10 NADH [mitochondria] | several | - | ACAD9 | -

Subsystem: Beta oxidation of even-chain fatty acids (mitochondrial)